Glyoxylate and dicarboxylate metabolism in Edwardsiella tarda ATCC 23685
Subsystem of AGORA 1.03 Edwardsiella tarda ATCC 23685, a genome-scale metabolic model of Edwardsiella tarda ATCC 23685. It holds 10 reactions and 10 genes.

1. Formate Dehydrogenase, EC 1.2.1.2
   Formate + NAD+ => CO2 + NADH  (cytosol)
   Genes: 500638.3.peg.1487 or (500638.3.peg.3161 and 500638.3.peg.3162 and 500638.3.peg.3163 and 500638.3.peg.3164)

2. Glycolaldehyde Dehydrogenase, EC 1.2.1.21
   glycolaldehyde + H2O + NAD+ => glycolate + 2 H+ + NADH  (cytosol)

3. Glycolate dehydrogenase (NAD)
   glycolate + NAD+ <=> glyoxylate + H+ + NADH  (cytosol)

4. glyoxalate carboligase, EC 4.1.1.47
   2 glyoxylate + H+ => 2-Hydroxy-3-oxopropanoate + CO2  (cytosol)

5. tartronate semialdehyde reductase, EC 1.1.1, 1.1.1.60
   2-Hydroxy-3-oxopropanoate + H+ + NADH <=> D-glycerate + NAD+  (cytosol)

6. Glyoxylate Oxidase
   glyoxylate + H2O + NAD+ => 2 H+ + NADH + oxalate(2-)  (cytosol)
   Genes: 500638.3.peg.2719

7. Glycolate dehydrogenase (NAD), EC 1.1.1.26, 1.1.1.29, 1.1.1.79
   glyoxylate + H+ + NADH => glycolate + NAD+  (cytosol)
   Genes: 500638.3.peg.1400 or 500638.3.peg.2361

8. Glycolate Dehydrogenase (NADP), EC 1.1.1.79
   glyoxylate + H+ + NADPH => glycolate + NADP+  (cytosol)
   Genes: 500638.3.peg.1400 or 500638.3.peg.2361

9. lacaldehyde reductase (S-propane-1,2-diol forming), EC 1.1.1.77
   H+ + (S)-lactaldehyde + NADH <=> (S)-propane-1,2-diol + NAD+  (cytosol)
   Genes: 500638.3.peg.186

10. Phosphoglycolate Phosphatase, EC 3.1.3.18
   2-phosphonatoglycolate(3-) + H2O => glycolate + phosphate  (cytosol)
   Genes: 500638.3.peg.3089

Genes: 500638.3.peg.1487, 500638.3.peg.3161, 500638.3.peg.3162, 500638.3.peg.3163, 500638.3.peg.3164, 500638.3.peg.2719, 500638.3.peg.1400, 500638.3.peg.2361, 500638.3.peg.186, 500638.3.peg.3089